Pathway: Microbial metabolism in diverse environments - Mycolicibacterium grossiae (part 1 of 3)
KEGG pathway mgro01120
Organism: Mycolicibacterium grossiae (Prokaryotes > Bacteria > Actinomycetota > Mycolicibacterium)
Derived from the reference map by orthology, which does not show that the pathway is active here.
Only part of this genome's gene assignments is listed here.
Class: Pathway map

Pentose phosphate pathway (Pentose phosphate cycle) (module M00004, complete in this genome)
1. beta-D-Glucose 6-phosphate <=> D-Glucono-1,5-lactone 6-phosphate. beta-D-Glucose 6-phosphate + NADP+ <=> D-Glucono-1,5-lactone 6-phosphate + NADPH + H+ (R02736, EC 1.1.1.363, 1.1.1.49). Catalysed by glucose-6-phosphate 1-dehydrogenase: zwf (FZ046_01800), zwf (FZ046_08810), FZ046_18335. Alternatively: beta-D-Glucose 6-phosphate + NAD+ <=> D-Glucono-1,5-lactone 6-phosphate + NADH + H+ (R10907, EC 1.1.1.363). Catalysed by glucose-6-phosphate 1-dehydrogenase: zwf, FZ046_18335.
2. D-Glucono-1,5-lactone 6-phosphate <=> 6-Phospho-D-gluconate. D-Glucono-1,5-lactone 6-phosphate + H2O <=> 6-Phospho-D-gluconate (R02035, EC 3.1.1.31). Catalysed by 6-phosphogluconolactonase: pgl (FZ046_18325).
3. 6-Phospho-D-gluconate <=> D-Ribulose 5-phosphate. 6-Phospho-D-gluconate + NADP+ <=> D-Ribulose 5-phosphate + CO2 + NADPH + H+ (R01528, EC 1.1.1.44). Catalysed by 6-phosphogluconate dehydrogenase: gnd (FZ046_06455), gndA (FZ046_19900). Alternatively: 6-Phospho-D-gluconate + NAD+ <=> D-Ribulose 5-phosphate + CO2 + NADH + H+ (R10221, EC 1.1.1.343). Catalysed by 6-phosphogluconate dehydrogenase: gnd, gndA.
4. D-Ribulose 5-phosphate <=> D-Xylulose 5-phosphate (R01529, EC 5.1.3.1). Catalysed by ribulose-phosphate 3-epimerase: rpe (FZ046_18210).
5. From the product of step 3: D-Ribulose 5-phosphate <=> D-Ribose 5-phosphate. D-Ribose 5-phosphate <=> D-Ribulose 5-phosphate (R01056, EC 5.3.1.6). Catalysed by ribose 5-phosphate isomerase B: FZ046_21410, FZ046_23710.
6. D-Ribose 5-phosphate + D-Xylulose 5-phosphate <=> Sedoheptulose 7-phosphate + D-Glyceraldehyde 3-phosphate. Sedoheptulose 7-phosphate + D-Glyceraldehyde 3-phosphate <=> D-Ribose 5-phosphate + D-Xylulose 5-phosphate (R01641, EC 2.2.1.1). Catalysed by transketolase: FZ046_18345.
7. Sedoheptulose 7-phosphate + D-Glyceraldehyde 3-phosphate <=> D-Erythrose 4-phosphate + D-Fructose 6-phosphate (R08575, EC 2.2.1.2). Catalysed by transaldolase: tal (FZ046_18340).
8. D-Erythrose 4-phosphate + D-Xylulose 5-phosphate <=> D-Fructose 6-phosphate + D-Glyceraldehyde 3-phosphate. D-Fructose 6-phosphate + D-Glyceraldehyde 3-phosphate <=> D-Erythrose 4-phosphate + D-Xylulose 5-phosphate (R01067, EC 2.2.1.1). Catalysed by transketolase: FZ046_18345.
9. D-Fructose 6-phosphate <=> alpha-D-Glucose 6-phosphate. alpha-D-Glucose 6-phosphate <=> D-Fructose 6-phosphate (R13199, EC 5.3.1.9). Catalysed by glucose-6-phosphate isomerase: FZ046_00615.
10. alpha-D-Glucose 6-phosphate <=> beta-D-Glucose 6-phosphate (R02739, EC 5.3.1.9). Catalysed by glucose-6-phosphate isomerase: FZ046_00615.

Trans-cinnamate degradation, trans-cinnamate => acetyl-CoA (module M00545, complete in this genome)
1. trans-Cinnamate <=> cis-3-(3-Carboxyethenyl)-3,5-cyclohexadiene-1,2-diol. trans-Cinnamate + Oxygen + NADH + H+ <=> cis-3-(3-Carboxyethenyl)-3,5-cyclohexadiene-1,2-diol + NAD+ (R06783, EC 1.14.12.19). Catalysed by 3-phenylpropionate/trans-cinnamate dioxygenase ferredoxin reductase component: FZ046_12635, FZ046_20115; 3-phenylpropionate/trans-cinnamate dioxygenase ferredoxin component: FZ046_07940.
2. cis-3-(3-Carboxyethenyl)-3,5-cyclohexadiene-1,2-diol <=> trans-2,3-Dihydroxycinnamate. Reaction R06785.
3. From the substrate of step 1: trans-Cinnamate => trans-3-Hydroxycinnamate. Reaction R06781.
4. trans-3-Hydroxycinnamate <=> trans-2,3-Dihydroxycinnamate. trans-3-Hydroxycinnamate + Oxygen + NADH + H+ <=> trans-2,3-Dihydroxycinnamate + H2O + NAD+ (R06787, EC 1.14.13.127). Catalysed by 3-(3-hydroxy-phenyl)propionate hydroxylase: FZ046_12720, FZ046_24695.
5. trans-2,3-Dihydroxycinnamate <=> 2-Hydroxy-6-ketononatrienedioate. trans-2,3-Dihydroxycinnamate + Oxygen <=> 2-Hydroxy-6-ketononatrienedioate (R06788, EC 1.13.11.16). Catalysed by 2,3-dihydroxyphenylpropionate 1,2-dioxygenase: FZ046_24690.
6. 2-Hydroxy-6-ketononatrienedioate <=> 2-Hydroxy-2,4-pentadienoate. 2-Hydroxy-6-ketononatrienedioate + H2O <=> 2-Hydroxy-2,4-pentadienoate + Fumarate (R06789, EC 3.7.1.14). Catalysed by 2-hydroxy-6-oxonona-2,4-dienedioate hydrolase: FZ046_24235, FZ046_24700.
7. 2-Hydroxy-2,4-pentadienoate <=> 4-Hydroxy-2-oxopentanoate. 2-Hydroxy-2,4-pentadienoate + H2O <=> 4-Hydroxy-2-oxopentanoate (R02601, EC 4.2.1.80). Catalysed by 2-keto-4-pentenoate hydratase: FZ046_02640.
8. 4-Hydroxy-2-oxopentanoate <=> Acetaldehyde. Acetaldehyde + Pyruvate <=> 4-Hydroxy-2-oxopentanoate (R00750, EC 4.1.3.39). Catalysed by 4-hydroxy 2-oxovalerate aldolase: dmpG (FZ046_02630), dmpG (FZ046_24415).
9. Acetaldehyde <=> Acetyl-CoA. Acetaldehyde + CoA + NAD+ <=> Acetyl-CoA + NADH + H+ (R00228, EC 1.2.1.10). Catalysed by acetaldehyde dehydrogenase: FZ046_02635, FZ046_24420.

Assimilatory sulfate reduction, sulfate => H2S (module M00176, complete in this genome)
1. Sulfate <=> Adenylyl sulfate. ATP + Sulfate <=> Diphosphate + Adenylyl sulfate (R00529, EC 2.7.7.4). Catalysed by bifunctional enzyme CysN/CysC: cysC (FZ046_08520), cysN (FZ046_25375); sulfate adenylyltransferase subunit 2: cysD (FZ046_08525), cysD (FZ046_25380).
2. Adenylyl sulfate <=> 3'-Phosphoadenylyl sulfate. ATP + Adenylyl sulfate <=> ADP + 3'-Phosphoadenylyl sulfate (R00509, EC 2.7.1.25). Catalysed by bifunctional enzyme CysN/CysC: cysC, cysN.
3. 3'-Phosphoadenylyl sulfate <=> Sulfite. Thioredoxin + 3'-Phosphoadenylyl sulfate <=> Thioredoxin disulfide + Sulfite + Adenosine 3',5'-bisphosphate (R02021, EC 1.8.4.8). Catalysed by phosphoadenosine phosphosulfate reductase: FZ046_23150.
4. Sulfite <=> Hydrogen sulfide. Hydrogen sulfide + 3 NADP+ + 3 H2O <=> Sulfite + 3 NADPH + 3 H+ (R00858, EC 1.8.1.2). Catalysed by sulfite reductase (NADPH) flavoprotein alpha-component: FZ046_15980, FZ046_21945. Alternatively: Hydrogen sulfide + 6 Oxidized ferredoxin + 3 H2O <=> Sulfite + 6 Reduced ferredoxin + 6 H+ (R00859, EC 1.8.7.1). Catalysed by sulfite reductase (ferredoxin): FZ046_23145.

Phosphate acetyltransferase-acetate kinase pathway, acetyl-CoA => acetate (module M00579, complete in this genome)
1. Acetyl-CoA <=> Acetyl phosphate. Acetyl-CoA + Orthophosphate <=> CoA + Acetyl phosphate (R00230, EC 2.3.1.8). Catalysed by phosphate acetyltransferase: FZ046_09110.
2. Acetyl phosphate <=> Acetate. ATP + Acetate <=> ADP + Acetyl phosphate (R00315, EC 2.7.2.1). Catalysed by acetate kinase: FZ046_09115.

Reductive citrate cycle (Arnon-Buchanan cycle) (module M00173, partly present)
1. Acetyl-CoA <=> Pyruvate. 2 Reduced ferredoxin + Acetyl-CoA + CO2 + 2 H+ <=> 2 Oxidized ferredoxin + Pyruvate + CoA (R01196, EC 1.2.7.11). Catalysed by 2-oxoglutarate/2-oxoacid ferredoxin oxidoreductase subunit alpha: FZ046_23515; 2-oxoglutarate/2-oxoacid ferredoxin oxidoreductase subunit beta: FZ046_23510.
2. Pyruvate <=> Phosphoenolpyruvate. ATP + Pyruvate + Orthophosphate <=> AMP + Phosphoenolpyruvate + Diphosphate (R00206, EC 2.7.9.1). Catalysed by pyruvate, orthophosphate dikinase: FZ046_05535.
3. Phosphoenolpyruvate <=> Oxaloacetate. Orthophosphate + Oxaloacetate <=> H2O + Phosphoenolpyruvate + CO2 (R00345, EC 4.1.1.31). Catalysed by phosphoenolpyruvate carboxylase: FZ046_18315.
- Alternative to steps 2-3: Pyruvate <=> Oxaloacetate. ATP + Pyruvate + HCO3- <=> ADP + Orthophosphate + Oxaloacetate (R00344, EC 6.4.1.1). Catalysed by pyruvate carboxylase: FZ046_15895, FZ046_24380.
4. Oxaloacetate <=> (S)-Malate. Reaction R00342.
5. (S)-Malate <=> Fumarate. (S)-Malate <=> Fumarate + H2O (R01082, EC 4.2.1.2). Catalysed by fumarate hydratase, class II: fumC (FZ046_14375), FZ046_26435.
6. Fumarate <=> Succinate. Quinone + Succinate <=> Hydroquinone + Fumarate (R02164, EC 1.3.5.1). Catalysed by succinate dehydrogenase flavoprotein subunit: FZ046_08095, FZ046_12260; succinate dehydrogenase iron-sulfur subunit: FZ046_08090, FZ046_12255; succinate dehydrogenase cytochrome b subunit: sdhC (FZ046_12270); succinate dehydrogenase membrane anchor subunit: FZ046_12265.
7. Succinate <=> Succinyl-CoA. ATP + Succinate + CoA <=> ADP + Orthophosphate + Succinyl-CoA (R00405, EC 6.2.1.5). Catalysed by succinyl-CoA synthetase alpha subunit: sucD (FZ046_00570); succinyl-CoA synthetase beta subunit: sucC (FZ046_00575).
8. Succinyl-CoA <=> 2-Oxoglutarate. 2 Reduced ferredoxin + Succinyl-CoA + CO2 + 2 H+ <=> 2 Oxidized ferredoxin + 2-Oxoglutarate + CoA (R01197, EC 1.2.7.11, 1.2.7.3). Catalysed by 2-oxoglutarate/2-oxoacid ferredoxin oxidoreductase subunit alpha: FZ046_23515; 2-oxoglutarate/2-oxoacid ferredoxin oxidoreductase subunit beta: FZ046_23510.
9. 2-Oxoglutarate <=> Isocitrate. Isocitrate + NADP+ <=> 2-Oxoglutarate + CO2 + NADPH + H+ (R00267, EC 1.1.1.42). Catalysed by isocitrate dehydrogenase: FZ046_12145.
10. Isocitrate <=> cis-Aconitate. Isocitrate <=> cis-Aconitate + H2O (R01900, EC 4.2.1.3). Catalysed by aconitate hydratase: FZ046_18475.
11. cis-Aconitate <=> Citrate. Citrate <=> cis-Aconitate + H2O (R01325, EC 4.2.1.3). Catalysed by aconitate hydratase: FZ046_18475.
12. Citrate <=> (3S)-Citryl-CoA. Reaction R01322.
13. (3S)-Citryl-CoA <=> Oxaloacetate + Acetyl-CoA. Reaction R00354.

Reductive pentose phosphate cycle (Calvin cycle) (module M00165, partly present)
1. CO2 + D-Ribulose 1,5-bisphosphate <=> 3-Phospho-D-glycerate. Reaction R00024.
2. 3-Phospho-D-glycerate <=> 3-Phospho-D-glyceroyl phosphate. ATP + 3-Phospho-D-glycerate <=> ADP + 3-Phospho-D-glyceroyl phosphate (R01512, EC 2.7.2.3). Catalysed by phosphoglycerate kinase: FZ046_18300.
3. 3-Phospho-D-glyceroyl phosphate <=> D-Glyceraldehyde 3-phosphate. D-Glyceraldehyde 3-phosphate + Orthophosphate + NAD+ <=> 3-Phospho-D-glyceroyl phosphate + NADH + H+ (R01061, EC 1.2.1.12). Catalysed by glyceraldehyde 3-phosphate dehydrogenase (phosphorylating): gap (FZ046_18295).
4. D-Glyceraldehyde 3-phosphate <=> Glycerone phosphate (R01015, EC 5.3.1.1). Catalysed by triosephosphate isomerase (TIM): FZ046_18305.
5. D-Glyceraldehyde 3-phosphate + Glycerone phosphate <=> D-Fructose 1,6-bisphosphate. D-Fructose 1,6-bisphosphate <=> Glycerone phosphate + D-Glyceraldehyde 3-phosphate (R01068, EC 4.1.2.13). Catalysed by fructose-bisphosphate aldolase, class II: FZ046_03945, fbaA (FZ046_08960).
6. D-Fructose 1,6-bisphosphate <=> D-Fructose 6-phosphate. D-Fructose 1,6-bisphosphate + H2O <=> D-Fructose 6-phosphate + Orthophosphate (R00762, EC 3.1.3.11). Catalysed by fructose-1,6-bisphosphatase II: glpX (FZ046_26430); fructose-bisphosphatase: FZ046_13490.
7. D-Fructose 6-phosphate + D-Glyceraldehyde 3-phosphate <=> D-Erythrose 4-phosphate + D-Xylulose 5-phosphate. Reaction R01067 (FZ046_18345), as in step 8 of module M00004.
8. D-Erythrose 4-phosphate + Glycerone phosphate <=> Sedoheptulose 1,7-bisphosphate. Sedoheptulose 1,7-bisphosphate <=> Glycerone phosphate + D-Erythrose 4-phosphate (R01829, EC 4.1.2.13). Catalysed by fructose-bisphosphate aldolase, class II: FZ046_03945, fbaA.
9. From the product of step 7: D-Erythrose 4-phosphate + D-Fructose 6-phosphate <=> Sedoheptulose 7-phosphate + D-Glyceraldehyde 3-phosphate. Reaction R08575 (tal), as in step 7 of module M00004.
10. From the product of step 8: Sedoheptulose 1,7-bisphosphate <=> Sedoheptulose 7-phosphate. Reaction R01845.
11. Sedoheptulose 7-phosphate + D-Glyceraldehyde 3-phosphate <=> D-Ribose 5-phosphate + D-Xylulose 5-phosphate. Reaction R01641 (FZ046_18345), as in step 6 of module M00004.
12. D-Ribose 5-phosphate <=> D-Ribulose 5-phosphate. Reaction R01056 (FZ046_21410, FZ046_23710), as in step 5 of module M00004.
13. From the product of step 11: D-Xylulose 5-phosphate <=> D-Ribulose 5-phosphate. Reaction R01529 (rpe), as in step 4 of module M00004.
14. D-Ribulose 5-phosphate <=> D-Ribulose 1,5-bisphosphate. Reaction R01523.

F420 biosynthesis, archaea (module M00378, partly present)
1. 5-Amino-6-(1-D-ribitylamino)uracil <=> 5-Amino-5-(4-hydroxybenzyl)-6-(D-ribitylimino)-5,6-dihydrouracil. 5-Amino-6-(1-D-ribitylamino)uracil + L-Tyrosine + S-Adenosyl-L-methionine <=> 5-Amino-5-(4-hydroxybenzyl)-6-(D-ribitylimino)-5,6-dihydrouracil + Iminoglycine + L-Methionine + 5'-Deoxyadenosine (R12161, EC 2.5.1.147). Catalysed by FO synthase: FZ046_26035.
2. 5-Amino-5-(4-hydroxybenzyl)-6-(D-ribitylimino)-5,6-dihydrouracil <=> 7,8-Didemethyl-8-hydroxy-5-deazariboflavin. 5-Amino-5-(4-hydroxybenzyl)-6-(D-ribitylimino)-5,6-dihydrouracil + S-Adenosyl-L-methionine <=> 7,8-Didemethyl-8-hydroxy-5-deazariboflavin + Ammonia + L-Methionine + 5'-Deoxyadenosine (R12162, EC 4.3.1.32). Catalysed by FO synthase: FZ046_26035.
3. New starting compound: (2S)-2-Phospholactate <=> (2S)-Lactyl-2-diphospho-5'-guanosine. (2S)-2-Phospholactate + GTP <=> (2S)-Lactyl-2-diphospho-5'-guanosine + Diphosphate (R09397, EC 2.7.7.68). Catalysed by 2-phospho-L-lactate/phosphoenolpyruvate guanylyltransferase: cofC (FZ046_15810).
4. (2S)-Lactyl-2-diphospho-5'-guanosine + 7,8-Didemethyl-8-hydroxy-5-deazariboflavin <=> Coenzyme F420-0. 7,8-Didemethyl-8-hydroxy-5-deazariboflavin + (2S)-Lactyl-2-diphospho-5'-guanosine <=> Coenzyme F420-0 + GMP (R09398, EC 2.7.8.28). Catalysed by LPPG:FO 2-phospho-L-lactate transferase: FZ046_13190.
5. Coenzyme F420-0 <=> Coenzyme F420-1. Coenzyme F420-0 + GTP + L-Glutamate <=> Coenzyme F420-1 + GDP + Orthophosphate (R09399, EC 6.3.2.31). Catalysed by dehydro coenzyme F420 reductase / coenzyme F420-0:L-glutamate ligase / coenzyme F420-1:gamma-L-glutamate ligase: FZ046_13185.
6. Coenzyme F420-1 <=> Coenzyme F420. Coenzyme F420-1 + GTP + L-Glutamate <=> Coenzyme F420 + GDP + Orthophosphate (R09400, EC 6.3.2.34). Catalysed by dehydro coenzyme F420 reductase / coenzyme F420-0:L-glutamate ligase / coenzyme F420-1:gamma-L-glutamate ligase: FZ046_13185.

Assimilatory nitrate reduction, nitrate => ammonia (module M00531, partly present)
1. Nitrate <=> Nitrite. Reaction R00791 or R00794 or R00796 or R00798.
2. Nitrite <=> Ammonia. Ammonia + 3 NAD+ + 2 H2O <=> Nitrite + 3 NADH + 3 H+ (R00787, EC 1.7.1.15, 1.7.1.4). Catalysed by nitrite reductase (NADH) large subunit: nirB (FZ046_08120); nitrite reductase (NADH) small subunit: nirD (FZ046_08125); nitrite reductase [NAD(P)H] small subunit: FZ046_21965; nitrite reductase [NAD(P)H] large subunit: FZ046_21960. Alternatively: Ammonia + 3 NADP+ + 2 H2O <=> Nitrite + 3 NADPH + 3 H+ (R00789, EC 1.7.1.4). Catalysed by nitrite reductase [NAD(P)H] small subunit: FZ046_21965; nitrite reductase [NAD(P)H] large subunit: FZ046_21960.

Further reactions
- Acetyl-CoA <=> Malonyl-CoA. ATP + Acetyl-CoA + HCO3- <=> ADP + Orthophosphate + Malonyl-CoA (R00742, EC 6.4.1.2). Catalysed by acetyl-CoA carboxylase biotin carboxyl carrier protein: FZ046_13455; acetyl-CoA/propionyl-CoA/long-chain acyl-CoA carboxylase, biotin carboxylase, biotin carboxyl carrier protein: FZ046_12980; acetyl-CoA/propionyl-CoA carboxylase carboxyl transferase subunit: FZ046_22655.
- 3-Hydroxypropionyl-CoA <=> Propenoyl-CoA. 3-Hydroxypropionyl-CoA <=> Propenoyl-CoA + H2O (R03045, EC 4.2.1.17). Catalysed by enoyl-CoA hydratase: FZ046_15515, FZ046_18455, FZ046_23880, FZ046_26590; 3-hydroxyacyl-CoA dehydrogenase / enoyl-CoA hydratase / 3-hydroxybutyryl-CoA epimerase: FZ046_01740.
- Propenoyl-CoA <=> Propanoyl-CoA. Propanoyl-CoA + NADP+ <=> Propenoyl-CoA + NADPH + H+ (R00919, EC 1.3.1.-). Catalysed by acrylyl-CoA reductase (NADPH): FZ046_14585.
- Propanoyl-CoA <=> (S)-Methylmalonyl-CoA. ATP + Propanoyl-CoA + HCO3- <=> ADP + Orthophosphate + (S)-Methylmalonyl-CoA (R01859, EC 6.4.1.3). Catalysed by acetyl-CoA/propionyl-CoA/long-chain acyl-CoA carboxylase, biotin carboxylase, biotin carboxyl carrier protein: FZ046_12980; acetyl-CoA/propionyl-CoA carboxylase carboxyl transferase subunit: FZ046_22655; propionyl-CoA/long-chain acyl-CoA carboxylase carboxyl transferase subunit: FZ046_13015; acyl-CoA carboxylase epsilon subunit: FZ046_13010.
- (S)-Methylmalonyl-CoA <=> (R)-Methylmalonyl-CoA. (R)-Methylmalonyl-CoA <=> (S)-Methylmalonyl-CoA (R02765, EC 5.1.99.1). Catalysed by methylmalonyl-CoA/ethylmalonyl-CoA epimerase: mce (FZ046_25000).
- (R)-Methylmalonyl-CoA <=> Succinyl-CoA (R00833, EC 5.4.99.2). Catalysed by methylmalonyl-CoA mutase: mutA (FZ046_18550), scpA (FZ046_18555); methylmalonyl-CoA mutase, N-terminal domain: FZ046_24790; methylmalonyl-CoA mutase, C-terminal domain: FZ046_24785.
- 2-Methylfumaryl-CoA <=> 3-Methylfumaryl-CoA (R09283, EC 5.4.1.3). Catalysed by 2-methylfumaryl-CoA isomerase: FZ046_16075.
- Crotonoyl-CoA <=> (S)-3-Hydroxybutanoyl-CoA. (S)-3-Hydroxybutanoyl-CoA <=> Crotonoyl-CoA + H2O (R03026, EC 4.2.1.17). Catalysed by enoyl-CoA hydratase: FZ046_15515, FZ046_18455, FZ046_23880, FZ046_26590; 3-hydroxyacyl-CoA dehydrogenase / enoyl-CoA hydratase / 3-hydroxybutyryl-CoA epimerase: FZ046_01740.
- (S)-3-Hydroxybutanoyl-CoA <=> Acetoacetyl-CoA. (S)-3-Hydroxybutanoyl-CoA + NAD+ <=> Acetoacetyl-CoA + NADH + H+ (R01975, EC 1.1.1.35). Catalysed by 3-hydroxyacyl-CoA dehydrogenase / enoyl-CoA hydratase / 3-hydroxybutyryl-CoA epimerase: FZ046_01740.
- Acetoacetyl-CoA <=> Acetyl-CoA. 2 Acetyl-CoA <=> CoA + Acetoacetyl-CoA (R00238, EC 2.3.1.16, 2.3.1.9). Catalysed by acetyl-CoA C-acetyltransferase: FZ046_00555, FZ046_01745, FZ046_02545, FZ046_02790, FZ046_02855, FZ046_08020, FZ046_10350, FZ046_15170, FZ046_15200, FZ046_20000, FZ046_24170, FZ046_24995, FZ046_26570; acetyl-CoA acyltransferase: FZ046_02790, FZ046_02855, FZ046_17920, FZ046_24475, FZ046_26265, FZ046_26655.
- (2S)-Ethylmalonyl-CoA <=> (2R)-Ethylmalonyl-CoA (R09979, EC 5.1.99.1). Catalysed by methylmalonyl-CoA/ethylmalonyl-CoA epimerase: mce.
- Oxaloacetate + Acetyl-CoA <=> Citrate. Citrate + CoA <=> Acetyl-CoA + H2O + Oxaloacetate (R00351, EC 2.3.3.1). Catalysed by citrate synthase: FZ046_01500, FZ046_01525.
- Isocitrate <=> Oxalosuccinate. Isocitrate + NADP+ <=> Oxalosuccinate + NADPH + H+ (R01899, EC 1.1.1.42). Catalysed by isocitrate dehydrogenase: FZ046_12145.
- Oxalosuccinate <=> 2-Oxoglutarate. Oxalosuccinate <=> 2-Oxoglutarate + CO2 (R00268, EC 1.1.1.42). Catalysed by isocitrate dehydrogenase: FZ046_12145.
- 2-Oxoglutarate <=> L-Glutamate. L-Glutamate + NADP+ + H2O <=> 2-Oxoglutarate + Ammonia + NADPH + H+ (R00248, EC 1.4.1.13). Catalysed by glutamate synthase (NADPH) large chain: gltB (FZ046_04830), gltB (FZ046_18915); glutamate synthase (NADPH) small chain: FZ046_04825, FZ046_18920.
- 5-Aminopentanoate <=> 5-Oxopentanoate. 5-Aminopentanoate + 2-Oxoglutarate <=> 5-Oxopentanoate + L-Glutamate (R02274, EC 2.6.1.48). Catalysed by 4-aminobutyrate aminotransferase / (S)-3-amino-2-methylpropionate transaminase / 5-aminovalerate transaminase: gabT (FZ046_17770).
- 5-Oxopentanoate <=> Glutarate. 5-Oxopentanoate + NAD+ + H2O <=> Glutarate + NADH + H+ (R02401, EC 1.2.1.20). Catalysed by succinate-semialdehyde dehydrogenase / glutarate-semialdehyde dehydrogenase: FZ046_00610, FZ046_07140, FZ046_12240, FZ046_20595.
- Glutaryl-CoA <=> Crotonoyl-CoA. Glutaryl-CoA + Electron-transferring flavoprotein <=> Crotonoyl-CoA + Reduced electron-transferring flavoprotein + CO2 (R02488, EC 1.3.8.6). Catalysed by glutaryl-CoA dehydrogenase: FZ046_16890, FZ046_26535.
- L-2-Aminoadipate 6-semialdehyde <=> L-2-Aminoadipate (R13037). Catalysed by L-aminoadipate-semialdehyde dehydrogenase: FZ046_12905.
- Glycine <=> L-Serine. 5,10-Methylenetetrahydrofolate + Glycine + H2O <=> Tetrahydrofolate + L-Serine (R00945, EC 2.1.2.1). Catalysed by glycine hydroxymethyltransferase: FZ046_26460.
- D-Glycerate <=> 2-Phospho-D-glycerate. D-Glycerate + ATP <=> 2-Phospho-D-glycerate + ADP (R08572, EC 2.7.1.165). Catalysed by glycerate 2-kinase: FZ046_22300.
- 2-Phospho-D-glycerate <=> Phosphoenolpyruvate. 2-Phospho-D-glycerate <=> Phosphoenolpyruvate + H2O (R00658, EC 4.2.1.11). Catalysed by enolase 1/2/3: FZ046_00045.
- 4-Methylbenzyl alcohol <=> p-Tolualdehyde. 4-Methylbenzyl alcohol + NAD+ <=> p-Tolualdehyde + NADH + H+ (R05282, EC 1.1.1.90). Catalysed by aryl-alcohol dehydrogenase: FZ046_14395.
- 2-Methylbenzyl alcohol <=> 2-Methylbenzaldehyde. 2-Methylbenzyl alcohol + NAD+ <=> 2-Methylbenzaldehyde + NADH + H+ (R05348, EC 1.1.1.90). Catalysed by aryl-alcohol dehydrogenase: FZ046_14395.
- 3-Methylbenzyl alcohol <=> 3-Methylbenzaldehyde. 3-Methylbenzyl alcohol + NAD+ <=> 3-Methylbenzaldehyde + NADH + H+ (R05347, EC 1.1.1.90). Catalysed by aryl-alcohol dehydrogenase: FZ046_14395.
- 2-(1,2-Epoxy-1,2-dihydrophenyl)acetyl-CoA <=> 2-Oxepin-2(3H)-ylideneacetyl-CoA (R09837, EC 5.3.3.18). Catalysed by 2-(1,2-epoxy-1,2-dihydrophenyl)acetyl-CoA isomerase: FZ046_22445.
- 3-Oxo-5,6-dehydrosuberyl-CoA <=> 5-Carboxy-2-pentenoyl-CoA. 3-Oxo-5,6-dehydrosuberyl-CoA + CoA <=> 5-Carboxy-2-pentenoyl-CoA + Acetyl-CoA (R09839, EC 2.3.1.223). Catalysed by 2-(1,2-epoxy-1,2-dihydrophenyl)acetyl-CoA isomerase: FZ046_22445.
- 5-Carboxy-2-pentenoyl-CoA <=> (3S)-3-Hydroxyadipyl-CoA. 5-Carboxy-2-pentenoyl-CoA + H2O <=> (3S)-3-Hydroxyadipyl-CoA (R06942, EC 4.2.1.17). Catalysed by enoyl-CoA hydratase: FZ046_15515, FZ046_18455, FZ046_23880, FZ046_26590; 3-hydroxyacyl-CoA dehydrogenase / enoyl-CoA hydratase / 3-hydroxybutyryl-CoA epimerase: FZ046_01740.
- (3S)-3-Hydroxyadipyl-CoA <=> 3-Oxoadipyl-CoA. (3S)-3-Hydroxyadipyl-CoA + NAD+ <=> 3-Oxoadipyl-CoA + NADH + H+ (R06941, EC 1.1.1.157, 1.1.1.35). Catalysed by 3-hydroxybutyryl-CoA dehydrogenase: FZ046_09525; 3-hydroxyacyl-CoA dehydrogenase / enoyl-CoA hydratase / 3-hydroxybutyryl-CoA epimerase: FZ046_01740.
- 3-Oxoadipyl-CoA <=> Succinyl-CoA. Succinyl-CoA + Acetyl-CoA <=> CoA + 3-Oxoadipyl-CoA (R00829, EC 2.3.1.16). Catalysed by acetyl-CoA acyltransferase: FZ046_02790, FZ046_02855, FZ046_17920, FZ046_24475, FZ046_26265, FZ046_26655.
- 5,10-Methylenetetrahydromethanopterin <=> 5-Methyl-5,6,7,8-tetrahydromethanopterin. 5,10-Methylenetetrahydromethanopterin + Reduced coenzyme F420 <=> 5-Methyl-5,6,7,8-tetrahydromethanopterin + Coenzyme F420 (R04464, EC 1.5.98.2). Catalysed by 5,10-methylenetetrahydromethanopterin reductase: FZ046_08030, FZ046_16835.
- Acetate <=> Acetyl-CoA. ATP + Acetate + CoA <=> AMP + Diphosphate + Acetyl-CoA (R00235, EC 6.2.1.1). Catalysed by acetyl-CoA synthetase: FZ046_01405, acs (FZ046_03470).
- 10-Formyltetrahydrofolate <=> 5,10-Methenyltetrahydrofolate. 5,10-Methenyltetrahydrofolate + H2O <=> 10-Formyltetrahydrofolate + H+ (R01655, EC 3.5.4.9). Catalysed by methylenetetrahydrofolate dehydrogenase (NADP+) / methenyltetrahydrofolate cyclohydrolase: FZ046_12110.
- 5,10-Methenyltetrahydrofolate <=> 5,10-Methylenetetrahydrofolate. 5,10-Methylenetetrahydrofolate + NADP+ <=> 5,10-Methenyltetrahydrofolate + NADPH (R01220, EC 1.5.1.5). Catalysed by methylenetetrahydrofolate dehydrogenase (NADP+) / methenyltetrahydrofolate cyclohydrolase: FZ046_12110.
- 5-Aminopentanal <=> 5-Aminopentanoate. 5-Aminopentanal + NAD+ + H2O <=> 5-Aminopentanoate + NADH + H+ (R12215, EC 1.2.1.19). Catalysed by aminobutyraldehyde dehydrogenase: FZ046_24400.
- L-Aspartate <=> 4-Phospho-L-aspartate. ATP + L-Aspartate <=> ADP + 4-Phospho-L-aspartate (R00480, EC 2.7.2.4). Catalysed by aspartate kinase: FZ046_03845.
- 4-Phospho-L-aspartate <=> L-Aspartate 4-semialdehyde. L-Aspartate 4-semialdehyde + Orthophosphate + NADP+ <=> 4-Phospho-L-aspartate + NADPH + H+ (R02291, EC 1.2.1.11). Catalysed by aspartate-semialdehyde dehydrogenase: FZ046_03840.
